A KEGG organism pathway
Organism: Chlamydia psittaci C19/98 (Prokaryotes > Bacteria > Chlamydiota > Chlamydia)
Projected from a reference pathway through KEGG orthologs, so not all of it need apply to this organism.

Interactions and regulation (reference wiring, genes placed by orthology)
  Key: -> activation, -| inhibition, => induced expression, =| repressed expression, --- binding, -+- dissociation, ..> indirect effect, -/- lost interaction, ... state change.
  beta-Lactam antibiotics -| CPS0C_0410 [ftsI]
  beta-Lactam antibiotics -> CPS0C_0596 [oppA] group (CPS0C_0596 [oppA], CPS0C_0654 [oppB], CPS0C_0655 [oppC], CPS0C_0657 [oppD], CPS0C_0656 [oppF]) (indirect effect)

Genes
  CPS0C_0596: peptide ABC transporter, periplasmic binding protein [K15580]
  CPS0C_0654: putative peptide ABC transport system permease protein [K15581]
  CPS0C_0655: oligopeptide transport system membrane permease [K15582]
  CPS0C_0657: peptide ABC transporter, ATP-binding protein [K15583]
  CPS0C_0656: putative ABC transporter family protein [K10823]
  CPS0C_0410: putative penicillin binding protein [K03587; EC 3.4.16.4]

Name of this pathway: beta-Lactam resistance - Chlamydia psittaci C19/98
KEGG pathway chc01501
Class: Human Diseases > Drug resistance: antimicrobial
